One subsystem of Leaf41 (apachecolab/GEM-Generation-Pipeline), a genome-scale metabolic model of an organism or community that the file does not name: 9 reactions and 10 genes.

1. Hydroxyethylthiazole kinase, EC 2.7.1.50
   4-Methyl-5-(2-hydroxyethyl)-thiazole + ATP -> 4-Methyl-5-(2-phosphoethyl)-thiazole + ADP + H+  (cytosol)
   Genes: WP_056850904.1

2. Thiamine-phosphate diphosphorylase, EC 2.5.1.3
   2-Methyl-4-amino-5-hydroxymethylpyrimidine diphosphate + 4-Methyl-5-(2-phosphoethyl)-thiazole + H+ -> Diphosphate + Thiamin monophosphate  (cytosol)
   Genes: WP_056850100.1 or WP_082454928.1

3. Thiamine-phosphate kinase, EC 2.7.4.16
   ATP + Thiamin monophosphate -> ADP + Thiamine diphosphate  (cytosol)
   Genes: WP_056850893.1

4. Acidphosphatase, EC 3.1.3.2
   2 H_2O + Thiamine diphosphate -> H+ + 2 Phosphate + Thiamin  (cytosol)
   Genes: WP_056850104.1

5. Thiazole phosphate synthesis
   ATP + L-Cysteine + 1-deoxy-D-xylulose 5-phosphate + L-Tyrosine -> 4-Hydroxy-benzyl alcohol + 4-Methyl-5-(2-phosphoethyl)-thiazole + L-Alanine + AMP + CO_2 + H_2O + H+ + Diphosphate  (cytosol)
   Genes: WP_056848209.1 or WP_056850173.1 or WP_056850300.1 or (WP_056848209.1 and WP_056850300.1)

6. 4 amino 5 hydroxymethyl 2 methylpyrimidine synthetase
   5-amino-1-(5-phospho-D-ribosyl)imidazole + H_2O -> 4-Amino-5-hydroxymethyl-2-methylpyrimidine + Glycolaldehyde + 0.5 O_2 + Phosphate  (cytosol)
   Genes: WP_056848676.1

7. Hydroxymethylpyrimidine kinase (ATP), EC 2.7.1.49
   4-Amino-5-hydroxymethyl-2-methylpyrimidine + ATP -> 4-Amino-2-methyl-5-phosphomethylpyrimidine + ADP + H+  (cytosol)
   Genes: WP_056850100.1

8. Phosphomethylpyrimidine kinase, EC 2.7.4.7
   4-Amino-2-methyl-5-phosphomethylpyrimidine + ATP -> 2-Methyl-4-amino-5-hydroxymethylpyrimidine diphosphate + ADP  (cytosol)
   Genes: WP_056850100.1

9. Thiazole phosphate synthesis
   ATP + L-Cysteine + 1-deoxy-D-xylulose 5-phosphate + L-Tyrosine -> 4-Hydroxy-benzyl alcohol + 4-Methyl-5-(2-phosphoethyl)-thiazole + L-Alanine + AMP + CO_2 + H_2O + H+ + Diphosphate  (cytosol)
   Genes: WP_056850031.1

Genes: WP_056848676.1, WP_056850904.1, WP_056850100.1, WP_056850104.1, WP_056848209.1, WP_056850173.1, WP_056850300.1, WP_056850031.1, WP_056850893.1, WP_082454928.1

Subsystem: Thiamine metabolism